AGORA2 Ralstonia pickettii 12D: Purine catabolism
Organism: Ralstonia pickettii 12D
11 reactions and 12 genes.

1. 5aizc decarboxylase, EC 4.1.1.21
   5-amino-1-(5-phospho-D-ribosyl)imidazole-4-carboxylate + H+ -> 5-amino-1-(5-phospho-D-ribosyl)imidazole + CO2  (cytosol)
   Genes: (RPIC12D_RS02410 and RPIC12D_RS02405) or RPIC12D_RS02410 or RPIC12D_RS02405
   MetaNetX MNXR81638

2. Adenosine Deaminase, EC 3.5.4.4
   Adenosine + H2O + H+ -> Inosine + Ammonium  (cytosol)
   Genes: RPIC12D_RS09695
   Rhea 24411; KEGG R01560; MetaNetX MNXR95432

3. Purine-Nucleoside Phosphorylase (Inosine), EC 2.4.2.1, 2.4.2.15
   Inosine + phosphate <-> Hypoxanthine + alpha-D-Ribose 1-phosphate  (cytosol)
   Genes: RPIC12D_RS06595
   Rhea 27649; KEGG R01863; MetaNetX MNXR103347

4. Purine-Nucleoside Phosphorylase (Deoxyinosine), EC 2.4.2.1, 2.4.2.4
   Deoxyinosine + phosphate <-> 2-Deoxy-D-ribose 1-phosphate + Hypoxanthine  (cytosol)
   Genes: RPIC12D_RS06595
   Rhea 27753; KEGG R02748; MetaNetX MNXR103348

5. Purine-Nucleoside Phosphorylase (Deoxyadenosine), EC 2.4.2.1
   2-deoxyadenosine + phosphate <-> 2-Deoxy-D-ribose 1-phosphate + Adenine  (cytosol)
   Genes: RPIC12D_RS06595
   Rhea 27745; KEGG R02557; MetaNetX MNXR103344

6. Purine-Nucleoside Phosphorylase (Deoxyguanosine), EC 2.4.2.1, 2.4.2.4
   Deoxyguanosine + phosphate <-> 2-Deoxy-D-ribose 1-phosphate + Guanine  (cytosol)
   Genes: RPIC12D_RS06595
   Rhea 27741; KEGG R01969; MetaNetX MNXR103346

7. Guanine Deaminase, EC 3.5.4.3
   Guanine + H2O + H+ -> Ammonium + Xanthine  (cytosol)
   Genes: RPIC12D_RS09750 or RPIC12D_RS09700
   Rhea 14668; KEGG R01676; MetaNetX MNXR100464

8. xanthine phosphoribosyltransferase, EC 2.4.2.22, 2.4.2.8
   5-Phospho-alpha-D-ribose 1-diphosphate + Xanthine -> Diphosphate + Xanthosine 5-phosphate  (cytosol)
   Genes: RPIC12D_RS13255 or RPIC12D_RS05850
   KEGG R02142; MetaNetX MNXR105243

9. Xanthine:NAD+ Oxidoreductase, EC 1.17.1.4
   H2O + NAD+ + Xanthine -> H+ + NADH + Urate  (cytosol)
   Genes: RPIC12D_RS15200 or (RPIC12D_RS09680 and RPIC12D_RS09680 and RPIC12D_RS09685)
   MetaNetX MNXR5348

10. Purine-Nucleoside Phosphorylase (Guanosine), EC 2.4.2.1, 2.4.2.15
   Guanosine + phosphate <-> Guanine + alpha-D-Ribose 1-phosphate  (cytosol)
   Genes: RPIC12D_RS06595
   Rhea 13236; KEGG R02147; MetaNetX MNXR103345

11. Allantoate amidinohydrolase, EC 3.5.3.4
   allantoate + H2O <-> (-)-Ureidoglycolate + Urea  (cytosol)
   Genes: RPIC12D_RS15760
   MetaNetX MNXR665